Cardiolipin Biosynthesis CL(i-14:0/19:0/i-20:0/a-21:0) (PW247485)

Organism: Homo sapiens
Category: Metabolic

Description
Cardiolipin (CL) is an important component of the inner mitochondrial membrane where it constitutes about 20% of the total lipid composition. It is essential for the optimal function of numerous enzymes that are involved in mitochondrial energy metabolism (Wikipedia). Cardiolipin biosynthesis occurs mainly in the mitochondria, but there also exists an alternative synthesis route for CDP-diacylglycerol that takes place in the endoplasmic reticulum. This second route may supplement this pathway. All membrane-localized enzymes are coloured dark green in the image. First, dihydroxyacetone phosphate (or glycerone phosphate) from glycolysis is used by the cytosolic enzyme glycerol-3-phosphate dehydrogenase [NAD(+)] to synthesize sn-glycerol 3-phosphate. Second, the mitochondrial outer membrane enzyme glycerol-3-phosphate acyltransferase esterifies an acyl-group to the sn-1 position of sn-glycerol 3-phosphate to form 1-acyl-sn-glycerol 3-phosphate (lysophosphatidic acid or LPA). Third, the enzyme 1-acyl-sn-glycerol-3-phosphate acyltransferase converts LPA into phosphatidic acid (PA or 1,2-diacyl-sn-glycerol 3-phosphate) by esterifying an acyl-group to the sn-2 position of the glycerol backbone. PA is then transferred to the inner mitochondrial membrane to continue cardiolipin synthesis. Fourth, magnesium-dependent phosphatidate cytidylyltransferase catalyzes the conversion of PA into CDP-diacylglycerol. Fifth, CDP-diacylglycerol--glycerol-3-phosphate 3-phosphatidyltransferase synthesizes phosphatidylglycerophosphate (PGP). Sixth, phosphatidylglycerophosphatase and protein-tyrosine phosphatase dephosphorylates PGP to form phosphatidylglycerol (PG). Last, cardiolipin synthase catalyzes the synthesis of cardiolipin by transferring a phosphatidyl group from a second CDP-diacylglycerol to PG. It requires a divalent metal cation cofactor.

Proteins
Glycerol-3-phosphate dehydrogenase [NAD(+)], cytoplasmic (GPD1, P21695); 1-Acyl-sn-glycerol-3-phosphate acyltransferase epsilon (AGPAT5, Q9NUQ2); Phosphatidate cytidylyltransferase 2 (CDS2, O95674); CDP-diacylglycerol--glycerol-3-phosphate 3-phosphatidyltransferase, mitochondrial (PGS1, Q32NB8); Phosphatidylglycerophosphatase and protein-tyrosine phosphatase 1 (PTPMT1, Q8WUK0); Cardiolipin synthase (CRLS1, Q9UJA2); Glycerol-3-phosphate acyltransferase

Genes in the diagram
GPAM

Metabolites
CDP-DG(i-20:0/a-21:0); Coenzyme A; Cytidine monophosphate; Cytidine triphosphate; Dihydroxyacetone phosphate; Glycerol 3-phosphate; Hydrogen Ion; Isotetradecanoyl-CoA; LysoPA(i-14:0/0:0); NAD; NADH; Nonadecanoyl-CoA; PG(16:0/16:0); Phosphate; Pyrophosphate; Water

Reactions among these elements
1. Dihydroxyacetone phosphate + NADH => Glycerol 3-phosphate + NAD; catalysed by Glycerol-3-phosphate dehydrogenase [NAD(+)], cytoplasmic (GPD1)
2. Isotetradecanoyl-CoA + Glycerol 3-phosphate => Coenzyme A + LysoPA(i-14:0/0:0); catalysed by Glycerol-3-phosphate acyltransferase (GPAM)

References
PMID 16678169, PMID 21173190, PMID 22409430, PMID 18238778, PMID 16460752